ATP biosynthesis in an organism or community that the file does not name
Subsystem of B_longum_NCC2705 (cumbof/muODE), a genome-scale metabolic model of an organism or community that the file does not name. It holds 3 reactions and 3 genes.

reaction | equation | compartment | EC | gene rule | PMID
rxn00062_c0: ATP phosphohydrolase (protein-secreting) | H2O + ATP → H+ + ADP + Phosphate | cytosol | 7.1.2.2 | NC_004307_2_1081 or NC_004307_2_1064 or NC_004307_2_1379 | -
rxn08173_c0: F(1)-ATPase | ADP [cytosol] + Phosphate [cytosol] + 4 H+ [extracellular space] → 3 H+ [cytosol] + H2O [cytosol] + ATP [cytosol] | several | 7.1.2.2 | NC_004307_2_1081 | -
rxn13766_c0: ATP synthase (three protons for one ATP) | 2 H+ [cytosol] + H2O [cytosol] + ATP [cytosol] → ADP [cytosol] + Phosphate [cytosol] + 3 H+ [extracellular space] | several | 7.1.2.2 | NC_004307_2_1081 | -

Genes: NC_004307_2_1081, NC_004307_2_1064, NC_004307_2_1379